One subsystem of FNEF8-bin_29_2 (celawson87/reverseEcology), a genome-scale metabolic model of an organism or community that the file does not name: 5 reactions and 13 genes.
The model file names no subsystems; reactions are grouped by the subsystem or pathway that their identifiers have in BiGG, VMH, KEGG or MetaCyc, so a group may be only a fragment of its pathway.

reaction | equation | compartment | EC | gene rule | PMID
hydrogenase (ubiquinone-8: 2 protons) | 2 H+ [cytosol] + H2 [cytosol] + Ubiquinone-8 [cytosol] → 2 H+ [extracellular] + Ubiquinol-8 [cytosol] | several | 1.18.99.1 | FNEF8-bin_29_2_CDS_3623 | -
NAD(P) transhydrogenase | NADH [cytosol] + NADP [cytosol] + 2 H+ [extracellular] ⇌ NAD [cytosol] + NADPH [cytosol] + 2 H+ [cytosol] | several | 1.6.1.1 | FNEF8-bin_29_2_CDS_2685 and (FNEF8-bin_29_2_CDS_2687 or FNEF8-bin_29_2_CDS_2686) | -
cytochrome oxidase bo3 (ubiquinol-8: 2.5 protons) | 0.5 O2 [cytosol] + 2.5 H+ [cytosol] + Ubiquinol-8 [cytosol] → H2O [cytosol] + 2.5 H+ [extracellular] + Ubiquinone-8 [cytosol] | several | - | (FNEF8-bin_29_2_CDS_3624 and FNEF8-bin_29_2_CDS_3623) or FNEF8-bin_29_2_CDS_3844 or (FNEF8-bin_29_2_CDS_4177 and (FNEF8-bin_29_2_CDS_3853 or FNEF8-bin_29_2_CDS_4178 or FNEF8-bin_29_2_CDS_3852)) or (FNEF8-bin_29_2_CDS_3625 and FNEF8-bin_29_2_CDS_3626) | -
cytochrome oxidase bd (menaquinol-8: 2 protons) | 0.5 O2 [cytosol] + 2 H+ [cytosol] + Menaquinol 8 [cytosol] → H2O [cytosol] + 2 H+ [extracellular] + Menaquinone 8 [cytosol] | several | - | (FNEF8-bin_29_2_CDS_3853 or FNEF8-bin_29_2_CDS_4178 or FNEF8-bin_29_2_CDS_3852) or FNEF8-bin_29_2_CDS_3623 or FNEF8-bin_29_2_CDS_4177 or FNEF8-bin_29_2_CDS_3624 or FNEF8-bin_29_2_CDS_3844 | -
cytochrome-c oxidase (H+/e- = 2) | 0.5 O2 [cytosol] + 6 H+ [cytosol] + 2 Cytochrome c2+ [cytosol] ⇌ H2O [cytosol] + 4 H+ [extracellular] + 2 Cytochrome c3+ [cytosol] | several | 1.9.3.1 | FNEF8-bin_29_2_CDS_4175 | -

Subsystem: Transport